# Nitrogen cycle - Rhodopseudomonas boonkerdii
KEGG pathway rbk01310
Organism: Rhodopseudomonas boonkerdii (Prokaryotes > Bacteria > Alphaproteobacteria > Rhodopseudomonas)
The steps and any description are KEGG's general ones. This genome's genes are matched to them by orthology.
Class: Pathway map

[Assimilatory nitrate reduction, nitrate => ammonia (module M00531, complete in this genome)]
1. Nitrate => Nitrite. Nitrite + Acceptor + H2O <=> Nitrate + Reduced acceptor (R00798, EC 1.7.99.-). Catalysed by assimilatory nitrate reductase catalytic subunit: E0H22_18740.
2. Nitrite => Ammonia. Ammonia + 2 H2O + 6 Oxidized ferredoxin <=> Nitrite + 6 Reduced ferredoxin + 6 H+ (R00790, EC 1.7.7.1). Catalysed by ferredoxin-nitrite reductase: E0H22_14205. Alternatively: Ammonia + 3 NAD+ + 2 H2O <=> Nitrite + 3 NADH + 3 H+ (R00787, EC 1.7.1.4). Catalysed by nitrite reductase [NAD(P)H] large subunit: E0H22_18745. Alternatively: Ammonia + 3 NADP+ + 2 H2O <=> Nitrite + 3 NADPH + 3 H+ (R00789, EC 1.7.1.4). Catalysed by nitrite reductase [NAD(P)H] large subunit: E0H22_18745.

[Modules complete in this genome]
- Assimilatory nitrate reduction, nitrate => ammonia (M00531)
